Synthesis and degradation of ketone bodies in Amphibacillus xylanus (strain ATCC 51415 / DSM 6626 / JCM 7361 / LMG 17667 / NBRC 15112 / Ep01)
Subsystem of Path2Models BMID000000142278, a genome-scale metabolic model of Amphibacillus xylanus (strain ATCC 51415 / DSM 6626 / JCM 7361 / LMG 17667 / NBRC 15112 / Ep01). It holds 2 reactions and 2 genes.
The model assigns no subsystems; reactions are grouped by the KEGG pathway of their KEGG reaction, so a group may be only a fragment of its pathway. Arrows are two-way because the pipeline did not curate directions.

- H(+) + CoA + (3S)-3-hydroxy-3-methylglutaryl-CoA(5-) <-> acetoacetyl-CoA(4-) + H2O + acetyl-CoA(4-) in the intracellular. acetyl-CoA:acetoacetyl-CoA C-acetyltransferase (thioester-hydrolysing, carboxymethyl-forming) (EC 2.3.3.10, 4.1.3.5), encoded by AXY_13150.
- CoA + acetoacetyl-CoA(4-) <-> 2 acetyl-CoA(4-) in the intracellular. Acetyl-CoA:acetyl-CoA C-acetyltransferase (EC 2.3.1.16, 2.3.1.9), encoded by AXY_13160.